Glycerophospholipid metabolism in Streptococcus pyogenes serotype M18 (strain MGAS8232)
Subsystem of Path2Models BMID000000141463, a genome-scale metabolic model of Streptococcus pyogenes serotype M18 (strain MGAS8232). It holds 15 reactions and 19 genes.
The model assigns no subsystems; reactions are grouped by the KEGG pathway of their KEGG reaction, so a group may be only a fragment of its pathway. Arrows are two-way because the pipeline did not curate directions.

reaction | equation | compartment | EC | gene rule | PMID
sn-Glycero-3-phosphoethanolamine glycerophosphohydrolase | H2O + sn-glycero-3-phosphoethanolamine zwitterion <=> H(+) + ethanolamine + sn-glycerol 3-phosphate(2-) | intracellular | 3.1.4.2, 3.1.4.46 | spyM18_0899 | -
acyl-CoA:sn-glycerol-3-phosphate 1-O-acyltransferase | CoA + 1-acyl-sn-glycerol 3-phosphate <=> acyl-CoA + sn-glycerol 3-phosphate(2-) | intracellular | 2.3.1.15 | spyM18_0023 or spyM18_0966 or MetaCyc_GHJG_50_MONOMER or MetaCyc_GHJG_827_MONOMER | -
acyl-CoA:1-acyl-sn-glycerol-3-phosphate 2-O-acyltransferase | a 1,2-diacylglycerol-3-phosphate + CoA <=> 1-acyl-sn-glycerol 3-phosphate + acyl-CoA | intracellular | 2.3.1.51 | spyM18_1418 or MetaCyc_GHJG_1230_MONOMER | -
sn-Glycerol-3-phosphate:oxygen 2-oxidoreductase | dioxygen + sn-glycerol 3-phosphate(2-) <=> hydrogen peroxide + glycerone phosphate | intracellular | 1.1.3.21 | spyM18_1695 or MetaCyc_GHJG_1460_MONOMER | -
sn-Glycerol-3-phosphate:NAD+ 2-oxidoreductase | H(+) + NADH(2-) + glycerone phosphate <=> sn-glycerol 3-phosphate(2-) + NAD(+) | intracellular | 1.1.1.261, 1.1.1.8, 1.1.1.94 | spyM18_0212 | -
sn-Glycerol-3-phosphate:NADP+ 2-oxidoreductase | H(+) + NADPH + glycerone phosphate <=> NADP(+) + sn-glycerol 3-phosphate(2-) | intracellular | 1.1.1.261, 1.1.1.94 | spyM18_0212 or MetaCyc_GHJG_214_MONOMER | -
sn-Glycero-3-phosphocholine glycerophosphohydrolase | H2O + L-alpha-glycerophosphocholine <=> H(+) + sn-glycerol 3-phosphate(2-) + choline | intracellular | 3.1.4.2, 3.1.4.46 | spyM18_0899 | -
CDP-diacylglycerol:sn-glycerol-3-phosphate 3-phosphatidyltransferase | H(+) + CMP + 3-(3-sn-phosphatidyl)-sn-glycerol 1-phosphate <=> a CDP-diacylglycerol + sn-glycerol 3-phosphate(2-) | intracellular | 2.7.8.5 | spyM18_2231 or MetaCyc_GHJG_1903_MONOMER | -
CTP:phosphatidate cytidyltransferase | H(+) + diphosphate(3-) + a CDP-diacylglycerol <=> H(+) + a 1,2-diacylglycerol-3-phosphate + CTP(3-) | intracellular | 2.7.7.41 | spyM18_2032 or MetaCyc_GHJG_1747_MONOMER | -
ATP:1,2-diacylglycerol 3-phosphotransferase | H(+) + a 1,2-diacylglycerol-3-phosphate + ADP <=> ATP + 1,2-diacyl-sn-glycerol | intracellular | 2.7.1.107 | spyM18_0516 or MetaCyc_GHJG_452_MONOMER | -
1,2-diacyl-sn-glycerol 3-phosphate phosphohydrolase | 1,2-diacyl-sn-glycerol + phosphate <=> a 1,2-diacylglycerol-3-phosphate + H2O | intracellular | 3.1.3.4, 3.1.3.81 | spyM18_0516 | -
CTP:1,2-diacyl-sn-glycerol 3-phosphotransferase | H(+) + a 1,2-diacylglycerol-3-phosphate + CDP <=> 1,2-diacyl-sn-glycerol + CTP(3-) | intracellular | 2.7.1.174 | spyM18_0516 | -
CDP-diacylglycerol:phosphatidylglycerol 3-phosphatidyltransferase | H(+) + CMP + a cardiolipin <=> a CDP-diacylglycerol + sn-glycerol 3-phosphate(2-) | intracellular | 2.7.8.-, 2.7.8.5 | spyM18_1164 or MetaCyc_GHJG_1003_MONOMER | -
R07390 | alditol + a cardiolipin <=> 2 sn-glycerol 3-phosphate(2-) | intracellular | 2.7.8.- | spyM18_1164 or MetaCyc_GHJG_1003_MONOMER | -
Phosphatidylglycerophosphate phosphohydrolase | H2O + 3-(3-sn-phosphatidyl)-sn-glycerol 1-phosphate <=> sn-glycerol 3-phosphate(2-) + phosphate | intracellular | 3.1.3.27 | - | -